One subsystem of LLm1 (Chrats-Melkonian/mi_cheese), a genome-scale metabolic model of an organism or community that the file does not name: 4 reactions and 3 genes.
The model file names no subsystems; reactions are grouped by the subsystem or pathway that their identifiers have in BiGG, VMH, KEGG or MetaCyc, so a group may be only a fragment of its pathway.

- H2O + NMN → Phosphate + N Ribosylnicotinamide C11H15N2O5 in the cytosol. Nicotinamide ribonucleotide phosphohydrolase (EC 3.1.3.5), encoded by CHCC10675_ID_32_156 or CHCC10675_ID_7_67.
- Phosphate + N Ribosylnicotinamide C11H15N2O5 ⇌ H+ + Nicotinamide + Alpha-D-Ribose 1-phosphate in the cytosol. Purine nucleoside phosphorylase (EC 2.4.2.1), encoded by CHCC10675_ID_2_10.
- H+ + Nicotinate + Alpha-D-Ribose 1-phosphate → Phosphate + Nicotinate D-ribonucleoside in the cytosol. Nucleotide phosphatase (EC 2.4.2.1), no gene assigned.
- ATP + Nicotinate D-ribonucleoside → ADP + H+ + Nicotinate D-ribonucleotide in the cytosol. Nicotinate D-ribonucleotide synthase (ATP) (EC 2.7.1.173), encoded by CHCC10675_ID_32_156 or CHCC10675_ID_7_67.

Genes: CHCC10675_ID_32_156, CHCC10675_ID_7_67, CHCC10675_ID_2_10

Subsystem: NAD Metabolism